Fatty acid degradation in Saccharomyces cerevisiae S288C
Subsystem of Model Exported from COBRA Toolbox (hongzhonglu/yeast_GEM_multi_omics_analysis), a genome-scale metabolic model of Saccharomyces cerevisiae S288C. It holds 55 reactions and 5 genes.

reaction | equation | compartment | EC | gene rule | PMID
acetyl-CoA C-acetyltransferase | 2 acetyl-CoA <=> acetoacetyl-CoA + coenzyme A | cytoplasm | - | ERG10 [YPL028W] | -
acetyl-CoA C-acetyltransferase | 2 acetyl-CoA <=> acetoacetyl-CoA + coenzyme A | cytoplasm | - | ERG10 [YPL028W] | -
acyl-CoA oxidase (hexacosanoyl-CoA) | hexacosanoyl-CoA + oxygen => hydrogen peroxide + trans-hexacos-2-enoyl-CoA | cytoplasm | - | POX1 [YGL205W] | -
2-enoyl-CoA hydratase (3-hydroxyhexacosanoyl-CoA) | H2O + trans-hexacos-2-enoyl-CoA => (S)-3-hydroxyhexacosanoyl-CoA | cytoplasm | - | FOX2 [YKR009C] | -
3-hydroxyacyl-CoA dehydrogenase (3-oxohexacosanoyl-CoA) | (S)-3-hydroxyhexacosanoyl-CoA + NAD => 3-oxohexacosanoyl-CoA + H+ + NADH | cytoplasm | - | FOX2 [YKR009C] | -
acetyl-CoA C-acyltransferase (tetracosanoyl-CoA) | 3-oxohexacosanoyl-CoA + coenzyme A => acetyl-CoA + tetracosanoyl-CoA | cytoplasm | - | POT1 [YIL160C] | -
acyl-CoA oxidase (tetracosanoyl-CoA) | oxygen + tetracosanoyl-CoA => hydrogen peroxide + trans-tetracos-2-enoyl-CoA | cytoplasm | - | POX1 [YGL205W] | -
2-enoyl-CoA hydratase (3-hydroxytetracosanoyl-CoA) | H2O + trans-tetracos-2-enoyl-CoA => (R)-3-hydroxytetracosanoyl-CoA | cytoplasm | - | FOX2 [YKR009C] | -
3-hydroxyacyl-CoA dehydrogenase (3-oxotetracosanoyl-CoA) | NAD + (R)-3-hydroxytetracosanoyl-CoA => H+ + NADH + 3-oxotetracosanoyl-CoA | cytoplasm | - | FOX2 [YKR009C] | -
acetyl-CoA C-acyltransferase (docosanoyl-CoA) | coenzyme A + 3-oxotetracosanoyl-CoA => acetyl-CoA + docosanoyl-CoA | cytoplasm | - | POT1 [YIL160C] | -
acyl-CoA oxidase (docosanoyl-CoA) | oxygen + docosanoyl-CoA => hydrogen peroxide + trans-docos-2-enoyl-CoA | cytoplasm | - | POX1 [YGL205W] | -
2-enoyl-CoA hydratase (3-hydroxydocosanoyl-CoA) | H2O + trans-docos-2-enoyl-CoA => (R)-3-hydroxydocosanoyl-CoA | cytoplasm | - | FOX2 [YKR009C] | -
3-hydroxyacyl-CoA dehydrogenase (3-oxodocosanoyl-CoA) | NAD + (R)-3-hydroxydocosanoyl-CoA => H+ + NADH + 3-oxodocosanoyl-CoA | cytoplasm | - | FOX2 [YKR009C] | -
acetyl-CoA C-acyltransferase (icosanoyl-CoA) | coenzyme A + 3-oxodocosanoyl-CoA => acetyl-CoA + icosanoyl-CoA | cytoplasm | - | POT1 [YIL160C] | -
acyl-CoA oxidase (oleoyl-CoA) | oleoyl-CoA + oxygen => hydrogen peroxide + trans-2,cis-9-octadecadienoyl-CoA | cytoplasm | - | POX1 [YGL205W] | -
2-enoyl-CoA hydratase (3-hydroxy-cis-octadec-9-enoyl-CoA) | 4 H+ + H2O + trans-2,cis-9-octadecadienoyl-CoA => (R)-3-hydroxy-cis-octadec-9-enoyl-CoA | cytoplasm | - | FOX2 [YKR009C] | -
3-hydroxyacyl-CoA dehydrogenase (3-oxo-cis-octadec-9-enoyl-CoA) | NAD + (R)-3-hydroxy-cis-octadec-9-enoyl-CoA => H+ + NADH + 3-oxo-cis-octadec-9-enoyl-CoA | cytoplasm | - | FOX2 [YKR009C] | -
acetyl-CoA C-acyltransferase (cis-hexadec-7-enoyl-CoA) | coenzyme A + 3-oxo-cis-octadec-9-enoyl-CoA => acetyl-CoA + cis-hexadec-7-enoyl-CoA | cytoplasm | - | POT1 [YIL160C] | -
acyl-CoA oxidase (cis-hexadec-7-enoyl-CoA) | oxygen + cis-hexadec-7-enoyl-CoA => hydrogen peroxide + trans-2,cis-7-hexadecadienoyl-CoA | cytoplasm | - | POX1 [YGL205W] | -
2-enoyl-CoA hydratase (3-hydroxy-cis-hexadec-7-enoyl-CoA) | H2O + trans-2,cis-7-hexadecadienoyl-CoA => (R)-3-hydroxy-cis-hexadec-7-enoyl-CoA | cytoplasm | - | FOX2 [YKR009C] | -
3-hydroxyacyl-CoA dehydrogenase (3-oxo-cis-hexadec-7-enoyl-CoA) | NAD + (R)-3-hydroxy-cis-hexadec-7-enoyl-CoA => H+ + NADH + 3-oxo-cis-hexadec-7-enoyl-CoA | cytoplasm | - | FOX2 [YKR009C] | -
acetyl-CoA C-acyltransferase (cis-tetradec-5-enoyl-CoA) | coenzyme A + 3-oxo-cis-hexadec-7-enoyl-CoA => acetyl-CoA + cis-tetradec-5-enoyl-CoA | cytoplasm | - | POT1 [YIL160C] | -
acyl-CoA oxidase (cis-tetradec-5-enoyl-CoA) | oxygen + cis-tetradec-5-enoyl-CoA => hydrogen peroxide + trans-2,cis-5-tetradecadienoyl-CoA | cytoplasm | - | POX1 [YGL205W] | -
2-enoyl-CoA hydratase (3-hydroxy-cis-tetradec-5-enoyl-CoA) | H2O + trans-2,cis-5-tetradecadienoyl-CoA => (R)-3-hydroxy-cis-tetradec-5-enoyl-CoA | cytoplasm | - | FOX2 [YKR009C] | -
3-hydroxyacyl-CoA dehydrogenase (3-oxo-cis-tetradec-5-enoyl-CoA) | NAD + (R)-3-hydroxy-cis-tetradec-5-enoyl-CoA => H+ + NADH + 3-oxo-cis-tetradec-5-enoyl-CoA | cytoplasm | - | FOX2 [YKR009C] | -
delta3,delta2-enoyl-CoA isomerase (trans-2,cis-5-tetradecadienoyl-CoA) | trans-2,cis-5-tetradecadienoyl-CoA => trans-3,cis-5-tetradecadienoyl-CoA | cytoplasm | - | ECI1 [YLR284C] | -
2-enoyl-CoA hydratase (3-hydroxyhexadecanoyl-CoA) | H2O + hexadec-2-enoyl-CoA => (S)-3-hydroxypalmitoyl-CoA | cytoplasm | - | FOX2 [YKR009C] | -
3-hydroxyacyl-CoA dehydrogenase (3-oxohexadecanoyl-CoA) | (S)-3-hydroxypalmitoyl-CoA + NAD => 3-oxopalmitoyl-CoA + H+ + NADH | cytoplasm | - | FOX2 [YKR009C] | -
2-enoyl-CoA hydratase (3-hydroxyoctadecanoyl-CoA) | H2O + trans-octadec-2-enoyl-CoA => 3-hydroxyoctadecanoyl-CoA | cytoplasm | - | FOX2 [YKR009C] | -
3-hydroxyacyl-CoA dehydrogenase (3-oxooctadecanoyl-CoA) | 3-hydroxyoctadecanoyl-CoA + NAD => 3-oxooctadecanoyl-CoA + H+ + NADH | cytoplasm | - | FOX2 [YKR009C] | -
2-enoyl-CoA hydratase (3-hydroxybutanoyl-CoA) | H2O + but-2-enoyl-CoA => 4 H+ + (R)-3-hydroxybutanoyl-CoA | cytoplasm | - | FOX2 [YKR009C] | -
3-hydroxyacyl-CoA dehydrogenase (3-oxobutanoyl-CoA) | NAD + (R)-3-hydroxybutanoyl-CoA => H+ + NADH + acetoacetyl-CoA | cytoplasm | - | FOX2 [YKR009C] | -
2-enoyl-CoA hydratase (3-hydroxyhexanoyl-CoA) | H2O + trans-hex-2-enoyl-CoA => (R)-3-hydroxyhexanoyl-CoA | cytoplasm | - | FOX2 [YKR009C] | -
3-hydroxyacyl-CoA dehydrogenase (3-oxohexanoyl-CoA) | NAD + (R)-3-hydroxyhexanoyl-CoA => H+ + NADH + 3-oxohexanoyl-CoA | cytoplasm | - | FOX2 [YKR009C] | -
2-enoyl-CoA hydratase (3-hydroxyoctanoyl-CoA) | 4 H+ + H2O + trans-oct-2-enoyl-CoA => (R)-3-hydroxyoctanoyl-CoA | cytoplasm | - | FOX2 [YKR009C] | -
3-hydroxyacyl-CoA dehydrogenase (3-oxooctanoyl-CoA) | NAD + (R)-3-hydroxyoctanoyl-CoA => H+ + NADH + 3-oxooctanoyl-CoA | cytoplasm | - | FOX2 [YKR009C] | -
2-enoyl-CoA hydratase (3-hydroxyicosanoyl-CoA) | H2O + trans-icos-2-enoyl-CoA => (R)-3-hydroxyicosanoyl-CoA | cytoplasm | - | FOX2 [YKR009C] | -
3-hydroxyacyl-CoA dehydrogenase (3-oxoicosanoyl-CoA) | NAD + (R)-3-hydroxyicosanoyl-CoA => H+ + NADH + 3-oxoicosanoyl-CoA | cytoplasm | - | FOX2 [YKR009C] | -
2-enoyl-CoA hydratase (3-hydroxy-cis-hexadec-9-enoyl-CoA) | H2O + trans-2,cis-9-hexadecadienoyl-CoA => (R)-3-hydroxy-cis-hexadec-9-enoyl-CoA | cytoplasm | - | FOX2 [YKR009C] | -
3-hydroxyacyl-CoA dehydrogenase (3-oxo-cis-hexadec-9-enoyl-CoA) | NAD + (R)-3-hydroxy-cis-hexadec-9-enoyl-CoA => H+ + NADH + 3-oxo-cis-hexadec-9-enoyl-CoA | cytoplasm | - | FOX2 [YKR009C] | -
2-enoyl-CoA hydratase (3-hydroxy-cis-tetradec-7-enoyl-CoA) | H2O + trans-2,cis-7-tetradecadienoyl-CoA => (R)-3-hydroxy-cis-tetradec-7-enoyl-CoA | cytoplasm | - | FOX2 [YKR009C] | -
3-hydroxyacyl-CoA dehydrogenase (3-oxo-cis-tetradec-7-enoyl-CoA) | NAD + (R)-3-hydroxy-cis-tetradec-7-enoyl-CoA => H+ + NADH + 3-oxo-cis-tetradec-7-enoyl-CoA | cytoplasm | - | FOX2 [YKR009C] | -
2-enoyl-CoA hydratase (3-hydroxy-cis-dodec-5-enoyl-CoA) | H2O + trans-2,cis-5-dodecadienoyl-CoA => (R)-3-hydroxy-cis-dodec-5-enoyl-CoA | cytoplasm | - | FOX2 [YKR009C] | -
3-hydroxyacyl-CoA dehydrogenase (3-oxo-cis-dodec-5-enoyl-CoA) | NAD + (R)-3-hydroxy-cis-dodec-5-enoyl-CoA => H+ + NADH + 3-oxo-cis-dodec-5-enoyl-CoA | cytoplasm | - | FOX2 [YKR009C] | -
delta3,delta2-enoyl-CoA isomerase (cis-dec-3-enoyl-CoA) | cis-dec-3-enoyl-CoA => 4 H+ + trans-dec-2-enoyl-CoA | cytoplasm | - | ECI1 [YLR284C] | -
2-enoyl-CoA hydratase (3-hydroxydecanoyl-CoA) | H2O + trans-dec-2-enoyl-CoA => (R)-3-hydroxydecanoyl-CoA | cytoplasm | - | FOX2 [YKR009C] | -
3-hydroxyacyl-CoA dehydrogenase (3-oxodecanoyl-CoA) | (R)-3-hydroxydecanoyl-CoA + NAD => 3-oxodecanoyl-CoA + H+ + NADH | cytoplasm | - | FOX2 [YKR009C] | -
delta3,delta2-enoyl-CoA isomerase (trans-2,cis-5-dodecadienoyl-CoA) | trans-2,cis-5-dodecadienoyl-CoA => trans-3,cis-5-dodecadienoyl-CoA | cytoplasm | - | ECI1 [YLR284C] | -
delta3,delta2-enoyl-CoA isomerase (trans-dodec-3-enoyl-CoA) | trans-dodec-3-enoyl-CoA => 4 H+ + trans-dodec-2-enoyl-CoA | cytoplasm | - | ECI1 [YLR284C] | -
2-enoyl-CoA hydratase (3-hydroxydodecanoyl-CoA) | H2O + trans-dodec-2-enoyl-CoA => (R)-3-hydroxylauroyl-CoA | cytoplasm | - | FOX2 [YKR009C] | -
3-hydroxyacyl-CoA dehydrogenase (3-oxododecanoyl-CoA) | (R)-3-hydroxylauroyl-CoA + NAD => 3-oxolauroyl-CoA + H+ + NADH | cytoplasm | - | FOX2 [YKR009C] | -
delta3,delta2-enoyl-CoA isomerase (cis-dodec-3-enoyl-CoA) | cis-dodec-3-enoyl-CoA => 4 H+ + trans-dodec-2-enoyl-CoA | cytoplasm | - | ECI1 [YLR284C] | -
delta3,delta2-enoyl-CoA isomerase (trans-tetradec-3-enoyl-CoA) | trans-tetradec-3-enoyl-CoA => 4 H+ + trans-tetradec-2-enoyl-CoA | cytoplasm | - | ECI1 [YLR284C] | -
2-enoyl-CoA hydratase (3-hydroxytetradecanoyl-CoA) | H2O + trans-tetradec-2-enoyl-CoA => (S)-3-hydroxytetradecanoyl-CoA | cytoplasm | - | FOX2 [YKR009C] | -
3-hydroxyacyl-CoA dehydrogenase (3-oxotetradecanoyl-CoA) | (S)-3-hydroxytetradecanoyl-CoA + NAD => 3-oxotetradecanoyl-CoA + H+ + NADH | cytoplasm | - | FOX2 [YKR009C] | -

Genes: FOX2, POT1, ERG10, POX1, ECI1